Pantothenate and CoA biosynthesis in Bifidobacterium animalis subsp. lactis (strain Bl-04 / DGCC2908 / RB 4825 / SD5219)
Subsystem of Path2Models BMID000000141328, a genome-scale metabolic model of Bifidobacterium animalis subsp. lactis (strain Bl-04 / DGCC2908 / RB 4825 / SD5219). It holds 12 reactions and 11 genes.
The model assigns no subsystems; reactions are grouped by the KEGG pathway of their KEGG reaction, so a group may be only a fragment of its pathway. Arrows are two-way because the pipeline did not curate directions.

1. pyruvate:pyruvate acetaldehydetransferase (decarboxylating) (MNXR392_i), EC 2.2.1.6, 4.1.3.18
   H(+) + 2 pyruvate <-> CO(2) + 2-acetyllactate  (intracellular)
   Genes: Balac_0275 or Balac_0276
   KEGG R00006, R00226

2. 2,3-Dihydroxy-3-methylbutanoate:NADP+ oxidoreductase (isomerizing) (MNXR3145_i), EC 1.1.1.86
   H(+) + 2-acetyllactate + NADPH <-> NADP(+) + 2,3-dihydroxy-3-methylbutanoate  (intracellular)
   Genes: Balac_0148
   KEGG R03051, R04439

3. 2,3-Dihydroxy-3-methylbutanoate hydro-lyase (MNXR1535_i), EC 4.2.1.9
   2,3-dihydroxy-3-methylbutanoate <-> H2O + 3-methyl-2-oxobutanoate  (intracellular)
   Genes: Balac_0629
   KEGG R01209, R04441

4. L-Valine:2-oxoglutarate aminotransferase (MNXR32586_i), EC 2.6.1.42, 2.6.1.6
   3-methyl-2-oxobutanoate + L-glutamate <-> L-valine zwitterion + 2-oxoglutarate  (intracellular)
   Genes: Balac_0897 or Balac_0847
   KEGG R01214

5. (R)-Pantoate:NADP+ 2-oxidoreductase (MNXR1788_i), EC 1.1.1.169
   H(+) + NADPH + 2-dehydropantoate <-> NADP(+) + (R)-pantoate  (intracellular)
   Genes: Balac_1274
   KEGG R02472

6. ATP:dephospho-CoA 3'-phosphotransferase (MNXR1772_i), EC 2.7.1.24
   H(+) + CoA + ADP <-> ATP + 3'-dephospho-CoA(2-)  (intracellular)
   Genes: Balac_0987
   KEGG R00130

7. ATP:pantetheine-4'-phosphate adenylyltransferase (MNXR4514_i), EC 2.7.7.3
   H(+) + ATP + D-pantetheine 4'-phosphate <-> diphosphate(3-) + 3'-dephospho-CoA(2-)  (intracellular)
   Genes: Balac_0281
   KEGG R03035

8. Dephospho-CoA nucleotidohydrolase (MNXR1773_i), EC 3.6.1.9
   H2O + 3'-dephospho-CoA(2-) <-> 2 H(+) + AMP + D-pantetheine 4'-phosphate  (intracellular)
   Genes: Balac_0281
   KEGG R03036

9. ATP:pantothenate 4'-phosphotransferase (MNXR5843_i), EC 2.7.1.33, 2.7.1.34
   H(+) + D-pantetheine 4'-phosphate + ADP <-> pantetheine + ATP  (intracellular)
   Genes: Balac_0557
   KEGG R02971

10. CoA:apo-[acyl-carrier-protein] pantetheinephosphotransferase (MNXR35618_i), EC 2.7.8.-, 2.7.8.7
   CoA + apo-[acyl-carrier protein] <-> adenosine 3',5'-bisphosphate + holo-[acyl-carrier protein]  (intracellular)
   Genes: Balac_0318
   KEGG R01625

11. ATP:pantothenate 4'-phosphotransferase (MNXR15661_i), EC 2.7.1.33
   H(+) + N-[(R)-4-phosphonatopantothenoyl]-L-cysteinate + ADP <-> ATP + N-[(R)-pantothenoyl]-L-cysteinate  (intracellular)
   Genes: Balac_0557
   KEGG R04391

12. ATP:pantothenate 4'-phosphotransferase (MNXR4362_i), EC 2.7.1.33
   H(+) + (R)-4'-phosphopantothenate + ADP <-> ATP + (R)-pantothenate  (intracellular)
   Genes: Balac_0557
   KEGG R03018